One subsystem of Generated by homology with MetaCyc database (JunGeng/Microbiota-D3), a genome-scale metabolic model of Acidaminococcus fermentans DSM 20731: 4 reactions and 5 genes.

1. homoserine O-succinyltransferase, EC 2.3.1.46
   L-homoserine + succinyl-CoA -> CoA + O-succinyl-L-homoserine  (system)
   Genes: ACFER_RS08835

2. cystathionine gamma-synthase;cystathionine gamma-lyase;O-succinylhomoserine(thiol)-lyase, EC 2.5.1.48
   L-cysteine + O-succinyl-L-homoserine <-> L-cystathionine + H+ + succinate  (system)
   Genes: ACFER_RS08995

3. cob(I)alamin-dependent methionine synthase, EC 2.1.1.13
   5-METHYL-THF-GLU-N + L-homocysteine -> L-methionine + H4PteGlun  (system)
   Genes: ACFER_RS09460

4. 2-iminopropanoate deaminase, EC 3.5.99.10
   2-iminopropanoate + H2O -> ammonium + pyruvate  (system)
   Genes: ACFER_RS01130 or ACFER_RS10180

Genes: ACFER_RS08835, ACFER_RS09460, ACFER_RS01130, ACFER_RS10180, ACFER_RS08995

Subsystem: L-methionine biosynthesis I